A KEGG organism pathway
Organism: Rhodococcus erythropolis CCM2595 (Prokaryotes > Bacteria > Actinomycetota > Rhodococcus)
Derived from the reference map by orthology, which does not show that the pathway is active here.

[Reaction sequence 1]
1. Sulfate => Adenylyl sulfate. ATP + Sulfate <=> Diphosphate + Adenylyl sulfate (R00529, EC 2.7.7.4). Catalysed by bifunctional enzyme CysN/CysC: O5Y_00635, O5Y_07900, O5Y_18270; sulfate adenylyltransferase subunit 1: O5Y_17290; sulfate adenylyltransferase subunit 2: O5Y_00640, O5Y_07895, O5Y_17285, O5Y_18275.
2. Adenylyl sulfate => 3'-Phosphoadenylyl sulfate. ATP + Adenylyl sulfate <=> ADP + 3'-Phosphoadenylyl sulfate (R00509, EC 2.7.1.25). Catalysed by bifunctional enzyme CysN/CysC: O5Y_00635, O5Y_07900, O5Y_18270.
3. 3'-Phosphoadenylyl sulfate => Sulfite. Thioredoxin + 3'-Phosphoadenylyl sulfate <=> Thioredoxin disulfide + Sulfite + Adenosine 3',5'-bisphosphate (R02021, EC 1.8.4.8). Catalysed by phosphoadenosine phosphosulfate reductase: O5Y_17280.
4. Sulfite => Hydrogen sulfide. Hydrogen sulfide + 3 NADP+ + 3 H2O <=> Sulfite + 3 NADPH + 3 H+ (R00858, EC 1.8.1.2). Catalysed by sulfite reductase (NADPH) flavoprotein alpha-component: O5Y_09570, O5Y_27085. Alternatively: Hydrogen sulfide + 6 Oxidized ferredoxin + 3 H2O <=> Sulfite + 6 Reduced ferredoxin + 6 H+ (R00859, EC 1.8.7.1). Catalysed by sulfite reductase (ferredoxin): O5Y_17275.

[Further reactions]
- Hydrogen sulfide => L-Cysteine. O-Acetyl-L-serine + Hydrogen sulfide <=> L-Cysteine + Acetate (R00897, EC 2.5.1.47). Catalysed by cysteine synthase: O5Y_04930, O5Y_08000.

This pathway is Sulfur cycle - Rhodococcus erythropolis CCM2595.
KEGG pathway rey01320
Class: Pathway map

[Modules complete in this genome]
- Cysteine biosynthesis, serine => cysteine (M00021)
- Assimilatory sulfate reduction, sulfate => H2S (M00176)
